Pyrimidine metabolism in Bacillus megaterium NBRC 15308 ATCC 14581
Subsystem of EMBL GEMs Bacillus megaterium NBRC 15308 ATCC 14581, a genome-scale metabolic model of Bacillus megaterium NBRC 15308 ATCC 14581. It holds 4 reactions and 4 genes.
The model file names no subsystems; reactions are grouped by the subsystem or pathway that their identifiers have in BiGG, VMH, KEGG or MetaCyc, so a group may be only a fragment of its pathway.

1. DCMP deaminase, EC 3.5.4.12
   DCMP + H+ + H2O ⇌ DUMP + Ammonium  (cytosol)
   Genes: EQG57_RS23970

2. Pyrimidine-nucleoside phosphorylase (cytosine), EC 2.4.2.2
   Cytosine + Alpha-D-Ribose 1-phosphate → Cytidine + Phosphate  (cytosol)
   Genes: EQG57_RS14995

3. ITP:cytidine 5'-phosphotransferase, EC 2.7.1.48
   Cytidine + ITP → CMP + H+ + IDP  (cytosol)
   Genes: udk

4. Uridine kinase (ITP:Uridine), EC 2.7.1.48
   ITP + Uridine → H+ + IDP + UMP  (cytosol)
   Genes: udk or EQG57_RS12955